# Cardiolipin Biosynthesis CL(15:0/15:1(11Z)/16:1(11Z)/26:1(9Z)) (SMP0010687, PW011545)

Organism: Saccharomyces cerevisiae
Category: Metabolic

## Description
The biosynthesis of cardiolipin (CL) begins in the endoplasmic reticulum. Glycerone phosphate interacts with an NADPH resulting in the release of NADP and glycerol 3-phosphate. Glycerol 3-phosphate reacts with glycerol-3-phosphate O-acyltransferase resulting in the release of 1-acyl-sn-glycerol 3-phosphate (lysophosphatidic acid or LysoPA). The resulting compound reacts with an acyl-CoA via lysophosphatidate acyltransferase, resulting in the release of a phosphatidic acid (PA or 1,2-diacyl-sn-glycerol 3-phosphate). Phosphatidic acid is transported to the mitochondrial outer membrane. Once in, it gets transported into the mitochondrial inner membrane. The phosphatidic acid reacts with cytidine triphosphate through a phosphatidate cytidyltransferase resulting in the release of a CDP-diacylglycerol (CDP-DG). The resulting compound reacts with a glycerol 3-phosphate through a CDP-diacylglycerol-glycerol-3-phosphate 3-phosphatidyltransferase resulting in the release of cytidine monophosphate and phosphatidylglycerophosphate (PGP). PGP reacts with phosphatidylglycerophosphatase GEP4 resulting in the release of phosphatidylglycerol (PG). PG reacts with a CDP-DG through a cardiolipin synthase resulting in the release of CL and cytidine monophosphate. Cardiolipin remodelling begins with the removal of an acyl chain to form 1-monolysocardiolipin (1-MLCL) via the lipase Cld1p. This is followed by the enzyme Taz1p transferring an acyl chain from a phospholipid (e.g. phosphatidylcholine) to reform cardiolipin.

## Reactions
1. Hydrogen Ion + Glycerone phosphate + NADPH => NADP + Glycerol 3-phosphate
2. (2E)-Hexadecenoyl-CoA + Glycerol 3-phosphate => Coenzyme A + 1-palmitoylglycerol 3-phosphate; catalysed by Glycerol-3-phosphate O-acyltransferase (GPT2, SCT1)
3. Palmityl-CoA + 1-palmitoylglycerol 3-phosphate => Coenzyme A + PA(15:0/15:1(11Z)); catalysed by oleoyl-CoA: lysophosphatidate acyltransferase (LOA1, ALE1, TGL4, SLC1, TGL5)
4. Transport: PA(15:0/15:1(11Z)) [Mitochondrial Outer Membrane] => PA(15:0/15:1(11Z)) [Inner Membrane]; transporter: Ups1/Mdm35p heterodimer (UPS1, MDM35)
5. Transport: PA(15:0/15:1(11Z)) [Endoplasmic Reticulum] => PA(15:0/15:1(11Z)) [Mitochondrial Outer Membrane]; transporter: ERMES COMPLEX (MMM1, MDM12, MDM10, MDM34)
6. PA(15:0/15:1(11Z)) + Cytidine triphosphate + Hydrogen Ion => CDP-DG(15:0/15:1(11Z)) + Pyrophosphate; catalysed by Phosphatidate cytidylyltransferase (CDS1, TAM41); EC 2.7.7.41
7. CDP-DG(15:0/15:1(11Z)) + Glycerol 3-phosphate => Cytidine monophosphate + Hydrogen Ion + PGP(15:0/15:1(11Z)); catalysed by CDP-diacylglycerol--glycerol-3-phosphate 3-phosphatidyltransferase (PGS1); EC 2.7.8.5
8. Water + PGP(15:0/15:1(11Z)) => PG(15:0/15:1(11Z)) + Phosphate; catalysed by Phosphatidylglycerophosphatase GEP4, mitochondrial (GEP4); EC 3.1.3.27
9. PG(15:0/15:1(11Z)) + CDP-DG(16:1(11Z)/26:1(9Z)) => Cytidine monophosphate + CL(15:0/15:1(11Z)/16:1(11Z)/26:1(9Z)) + Hydrogen Ion; catalysed by Cardiolipin synthase (CMP-forming) (CRD1); EC 2.7.8.41
10. CL(15:0/15:1(11Z)/16:1(11Z)/26:1(9Z)) => CL(15:0/15:1(11Z)/16:1(11Z)/26:1(9Z)) (the change is not specified)
11. CL(15:0/15:1(11Z)/16:1(11Z)/26:1(9Z)) => 1-MLCL(0:0/16:0/16:0/16:0); catalysed by lipase Cldp1 (CENPK1137D_3078)
12. 1-MLCL(0:0/16:0/16:0/16:0) => 2-MLCL(16:0/16:0/16:0/0:0)
13. 2-MLCL(16:0/16:0/16:0/0:0) => 2-MLCL(16:0/16:0/16:0/0:0) (the change is not specified)
14. 2-MLCL(16:0/16:0/16:0/0:0) => CL(15:0/15:1(11Z)/16:1(11Z)/26:1(9Z)); catalysed by transacylase Taz1p (CENPK1137D_1833)

## Proteins
Glycerol-3-phosphate O-acyltransferase 2 (GPT2, P36148); Glycerol-3-phosphate O-acyltransferase 1 (SCT1, P32784); acyl-CoA:lyso-phospholipid acyltransferase (ALE1, Q08548); Probable 1-acyl-sn-glycerol-3-phosphate acyltransferase (SLC1, P33333); Lipase 4 (TGL4, P36165); Lysophosphatidic acid:oleoyl-CoA acyltransferase 1 (LOA1, Q06508); Lipase 5 (TGL5, Q12043); CDP-diacylglycerol--glycerol-3-phosphate 3-phosphatidyltransferase (PGS1, P25578); Phosphatidate cytidylyltransferase, mitochondrial (TAM41, P53230); Phosphatidylglycerophosphatase GEP4, mitochondrial (GEP4, P38812); Protein UPS1, mitochondrial (UPS1, Q05776); Mitochondrial distribution and morphology protein 34 (MDM34, P53083); Phosphatidate cytidylyltransferase (CDS1, P38221); Mitochondrial distribution and morphology protein 35 (MDM35, O60200); Maintenance of mitochondrial morphology protein 1 (MMM1, P41800); Mitochondrial distribution and morphology protein 10 (MDM10, P18409); Mitochondrial distribution and morphology protein 12 (MDM12, Q92328); Cardiolipin synthase (CMP-forming) (CRD1, Q07560); lipase Cldp1 (CENPK1137D_3078, N1P9W4); transacylase Taz1p (CENPK1137D_1833, N1NWI7)

## Metabolites
(2E)-Hexadecenoyl-CoA; 1-MLCL(0:0/16:0/16:0/16:0); 1-palmitoylglycerol 3-phosphate; 2-MLCL(16:0/16:0/16:0/0:0); CDP-DG(15:0/15:1(11Z)); CDP-DG(16:1(11Z)/26:1(9Z)); CL(15:0/15:1(11Z)/16:1(11Z)/26:1(9Z)); Coenzyme A; Cytidine monophosphate; Cytidine triphosphate; Glycerol 3-phosphate; Glycerone phosphate; Hydrogen Ion; NADP; NADPH; PA(15:0/15:1(11Z)); PG(15:0/15:1(11Z)); PGP(15:0/15:1(11Z)); Palmityl-CoA; Phosphate; Pyrophosphate; Water